A KEGG organism pathway
Organism: Arthrobacter sp. TES (Prokaryotes > Bacteria > Actinomycetota > Arthrobacter)
Derived from the reference map by orthology, which does not show that the pathway is active here.
Only part of this genome's gene assignments is listed here.

## Reaction sequence 1 (genes listed for only part of it)
1. alpha-D-Glucose => alpha-D-Glucose 6-phosphate. ATP + alpha-D-Glucose <=> ADP + alpha-D-Glucose 6-phosphate (R01786, EC 2.7.1.2). Catalysed by glucokinase: IG195_01510.
2. alpha-D-Glucose 6-phosphate <=> D-Fructose 6-phosphate (R13199, EC 5.3.1.9). Catalysed by glucose-6-phosphate isomerase: IG195_17675.
3. D-Fructose 6-phosphate => D-Fructose 1,6-bisphosphate. Reaction R00756 or R05805.
4. D-Fructose 1,6-bisphosphate <=> Glycerone phosphate + D-Glyceraldehyde 3-phosphate (R01068, EC 4.1.2.13). Catalysed by fructose-bisphosphate aldolase, class II: IG195_01500.
5. Glycerone phosphate <=> D-Glyceraldehyde 3-phosphate. Reaction R01015.
6. D-Glyceraldehyde 3-phosphate <=> 3-Phospho-D-glyceroyl phosphate. D-Glyceraldehyde 3-phosphate + Orthophosphate + NAD+ <=> 3-Phospho-D-glyceroyl phosphate + NADH + H+ (R01061, EC 1.2.1.12). Catalysed by glyceraldehyde 3-phosphate dehydrogenase (phosphorylating): gap (IG195_17715).
7. 3-Phospho-D-glyceroyl phosphate <=> 3-Phospho-D-glycerate. Reaction R01512.
8. 3-Phospho-D-glycerate <=> 2-Phospho-D-glycerate. Reaction R01518.
9. 2-Phospho-D-glycerate <=> Phosphoenolpyruvate. 2-Phospho-D-glycerate <=> Phosphoenolpyruvate + H2O (R00658, EC 4.2.1.11). Catalysed by enolase 1/2/3: eno (IG195_02350), eno (IG195_20455).
10. Phosphoenolpyruvate => Pyruvate. ATP + Pyruvate <=> ADP + Phosphoenolpyruvate (R00200, EC 2.7.1.40). Catalysed by pyruvate kinase: pyk (IG195_18890).

## Reaction sequence 2
1. Pyruvate + Thiamin diphosphate => 2-(alpha-Hydroxyethyl)thiamine diphosphate. Pyruvate + Thiamin diphosphate <=> 2-(alpha-Hydroxyethyl)thiamine diphosphate + CO2 (R00014, EC 1.2.4.1). Catalysed by pyruvate dehydrogenase E1 component subunit alpha: pdhA (IG195_18550); pyruvate dehydrogenase E1 component: IG195_18300.
2. 2-(alpha-Hydroxyethyl)thiamine diphosphate + Enzyme N6-(lipoyl)lysine <=> [Dihydrolipoyllysine-residue acetyltransferase] S-acetyldihydrolipoyllysine + Thiamin diphosphate (R03270, EC 1.2.4.1). Catalysed by pyruvate dehydrogenase E1 component subunit alpha: pdhA; pyruvate dehydrogenase E1 component: IG195_18300.
3. [Dihydrolipoyllysine-residue acetyltransferase] S-acetyldihydrolipoyllysine <=> Acetyl-CoA + Enzyme N6-(dihydrolipoyl)lysine. Acetyl-CoA + Enzyme N6-(dihydrolipoyl)lysine <=> CoA + [Dihydrolipoyllysine-residue acetyltransferase] S-acetyldihydrolipoyllysine (R02569, EC 2.3.1.12). Catalysed by pyruvate dehydrogenase E2 component (dihydrolipoyllysine-residue acetyltransferase): sucB (IG195_00115).
- Alternative to steps 1-3: Pyruvate => Acetyl-CoA. Pyruvate + CoA + NAD+ <=> Acetyl-CoA + CO2 + NADH + H+ (R00209, EC 1.2.1.104). Catalysed by pyruvate dehydrogenase E1 component subunit alpha: pdhA; pyruvate dehydrogenase E1 component: IG195_18300; dihydrolipoyl dehydrogenase: lpdA (IG195_00110); pyruvate dehydrogenase E2 component (dihydrolipoyllysine-residue acetyltransferase): sucB.
4. Enzyme N6-(dihydrolipoyl)lysine <=> Enzyme N6-(lipoyl)lysine. Enzyme N6-(dihydrolipoyl)lysine + NAD+ <=> Enzyme N6-(lipoyl)lysine + NADH + H+ (R07618, EC 1.8.1.4). Catalysed by dihydrolipoyl dehydrogenase: lpdA.

## Further reactions
- D-Fructose 1,6-bisphosphate => D-Fructose 6-phosphate. D-Fructose 1,6-bisphosphate + H2O <=> D-Fructose 6-phosphate + Orthophosphate (R00762, EC 3.1.3.11). Catalysed by fructose-1,6-bisphosphatase II: glpX (IG195_02170).
- beta-D-Glucose => beta-D-Glucose 6-phosphate. ATP + beta-D-Glucose <=> ADP + beta-D-Glucose 6-phosphate (R01600, EC 2.7.1.2). Catalysed by glucokinase: IG195_01510.
- alpha-D-Glucose 6-phosphate <=> beta-D-Glucose 6-phosphate (R02739, EC 5.3.1.9). Catalysed by glucose-6-phosphate isomerase: IG195_17675.
- alpha-D-Glucose 6-phosphate <=> beta-D-Fructose 6-phosphate (R02740, EC 5.3.1.9). Catalysed by glucose-6-phosphate isomerase: IG195_17675.
- Pyruvate <=> Phosphoenolpyruvate. ATP + Pyruvate + H2O <=> AMP + Phosphoenolpyruvate + Orthophosphate (R00199, EC 2.7.9.2). Catalysed by pyruvate, water dikinase: ppsA (IG195_18050).
- Acetate => Acetyl-CoA. ATP + Acetate + CoA <=> AMP + Diphosphate + Acetyl-CoA (R00235, EC 6.2.1.1). Catalysed by acetyl-CoA synthetase: IG195_05540.
- Acetaldehyde <=> Acetate. Acetaldehyde + NADP+ + H2O <=> Acetate + NADPH + H+ (R00711, EC 1.2.1.-). Catalysed by aldehyde dehydrogenase: IG195_21255.
- Ethanol <=> Acetaldehyde. Ethanol + NAD+ <=> Acetaldehyde + NADH + H+ (R00754, EC 1.1.1.1). Catalysed by S-(hydroxymethyl)glutathione dehydrogenase / alcohol dehydrogenase: IG195_15795; alcohol dehydrogenase, propanol-preferring: IG195_18590.
- Salicin 6-phosphate => beta-D-Glucose 6-phosphate. Salicin 6-phosphate + H2O <=> Salicyl alcohol + beta-D-Glucose 6-phosphate (R05134, EC 3.2.1.86). Catalysed by 6-phospho-beta-glucosidase: IG195_13620.
- Arbutin 6-phosphate => beta-D-Glucose 6-phosphate. Arbutin 6-phosphate + H2O <=> Hydroquinone + beta-D-Glucose 6-phosphate (R05133, EC 3.2.1.86). Catalysed by 6-phospho-beta-glucosidase: IG195_13620.

The pathway described above: Glycolysis / Gluconeogenesis - Arthrobacter sp. TES
KEGG pathway artt00010
Class: Metabolism > Carbohydrate metabolism

Glycolysis is the process of converting glucose into pyruvate and generating small amounts of ATP (energy) and NADH (reducing power). It is a central pathway that produces important precursor metabolites: six-carbon compounds of glucose-6P and fructose-6P and three-carbon compounds of glycerone-P, glyceraldehyde-3P, glycerate-3P, phosphoenolpyruvate, and pyruvate. Acetyl-CoA, another important precursor metabolite, is produced by oxidative decarboxylation of pyruvate. When the enzyme genes of this pathway are examined in completely sequenced genomes, the reaction steps of three-carbon compounds from glycerone-P to pyruvate form a conserved core module, which is found in almost all organisms and which sometimes contains operon structures in bacterial genomes. Gluconeogenesis is a synthesis pathway of glucose from noncarbohydrate precursors. It is essentially a reversal of glycolysis with minor variations of alternative paths.

## Modules complete in this genome
- Glycolysis, core module involving three-carbon compounds (M00002)
- Gluconeogenesis, oxaloacetate => fructose-6P (M00003)
- Glycolysis (Embden-Meyerhof pathway), glucose => pyruvate (M00001)
- Pyruvate oxidation, pyruvate => acetyl-CoA (M00307)
